Lysine degradation in an organism or community that the file does not name
Subsystem of Model Exported from COBRA Toolbox (emilpaulitz/PCM), a genome-scale metabolic model of an organism or community that the file does not name. It holds 3 reactions and 8 genes.

1. enzyme N6-(dihydrolipoyl)lysine:NAD+ oxidoreductase (R07618), EC 1.8.1.4
   Nicotinamide adenine dinucleotide + Enzyme N6-(dihydrolipoyl)lysine <=> Nicotinamide adenine dinucleotide - reduced + H+, proton + Enzyme N6-(lipoyl)lysine  (chloroplast)
   Genes: lcl_NW_006239023.1_prot_NP_001275291.1_12624 and (lcl_NW_006239038.1_prot_NP_001275339.1_14704 or lcl_NW_006239128.1_prot_XP_006355723.1_22089) and lcl_NW_006239325.1_prot_XP_006362496.1_30557 and lcl_NW_006239261.1_prot_XP_006361002.2_28663

2. acetyl-CoA:acetyl-CoA C-acetyltransferase (R00238), EC 2.3.1.16, 2.3.1.9
   2 [FA0705] CoA 2:0 [Acetyl coenzyme A] + 4 H+, proton <=> Coenzyme A + Acetoacetyl-CoA  (chloroplast)
   Genes: lcl_NW_006239076.1_prot_XP_006353096.1_18737 or lcl_NW_006239173.1_prot_XP_015169006.1_24562
   Note: Evidence and GPR from Uniprot or BRENDA

3. L-lysine carboxy-lyase (cadaverine-forming) (R00462), EC 4.1.1.18
   Lysine => CO2, carbon dioxide + H+, proton + Cadaverine  (chloroplast)
   Genes: lcl_NW_006238958.1_prot_XP_006342090.1_5132
   Note: Imported from aragem model, gpr from Uniprot

Genes: lcl_NW_006239023.1_prot_NP_001275291.1_12624, lcl_NW_006239038.1_prot_NP_001275339.1_14704, lcl_NW_006239128.1_prot_XP_006355723.1_22089, lcl_NW_006239325.1_prot_XP_006362496.1_30557, lcl_NW_006239261.1_prot_XP_006361002.2_28663, lcl_NW_006238958.1_prot_XP_006342090.1_5132, lcl_NW_006239076.1_prot_XP_006353096.1_18737, lcl_NW_006239173.1_prot_XP_015169006.1_24562